# Phenylalanine metabolism - Geobacillus sp. WCH70
KEGG pathway gwc00360
Organism: Geobacillus sp. WCH70 (Prokaryotes > Bacteria > Bacilli > Geobacillus)
Derived from the reference map by orthology, which does not show that the pathway is active here.
Class: Metabolism > Amino acid metabolism

Reactions
- (3S)-3-Hydroxyadipyl-CoA => 3-Oxoadipyl-CoA. (3S)-3-Hydroxyadipyl-CoA + NAD+ <=> 3-Oxoadipyl-CoA + NADH + H+ (R06941, EC 1.1.1.157). Catalysed by 3-hydroxybutyryl-CoA dehydrogenase: GWCH70_1229, GWCH70_3343.
- Phenylpyruvate <=> L-Phenylalanine. L-Phenylalanine + 2-Oxoglutarate <=> Phenylpyruvate + L-Glutamate (R00694, EC 2.6.1.1, 2.6.1.9). Catalysed by aspartate aminotransferase: GWCH70_2112; histidinol-phosphate aminotransferase: GWCH70_2137.
- Phenylacetaldehyde <=> Phenylacetic acid. Phenylacetaldehyde + NAD+ + H2O <=> Phenylacetic acid + NADH + H+ (R02536, EC 1.2.1.39). Catalysed by phenylacetaldehyde dehydrogenase: GWCH70_0886.
- D-Phenylalanine <=> Phenylpyruvate. D-Phenylalanine + 2-Oxoglutarate <=> Phenylpyruvate + D-Glutamate (R01582, EC 2.6.1.21). Catalysed by D-alanine transaminase: GWCH70_0660.
